Vitamin B6 metabolism in an organism or community that the file does not name
Subsystem of Model Exported from COBRA Toolbox (emilpaulitz/PCM), a genome-scale metabolic model of an organism or community that the file does not name. It holds 9 reactions and 3 genes.

- H2O, water + O2, oxygen + H+, proton + Pyridoxamine phosphate -> Ammonia + Hydrogen peroxide + Pyridoxal phosphate in the chloroplast. pyridoxamine-5'-phosphate:oxygen oxidoreductase (deaminating) (EC 1.4.3.5), encoded by At5g49970. Rhea 15817, 15818; KEGG R00277; MetaNetX MNXR103355. Imported from aragem model, gpr from Uniprot
- H2O, water + Pyridoxal phosphate <-> Orthophosphate + 2 H+, proton + Pyridoxal in the chloroplast. pyridoxal-5'-phosphate phosphohydrolase (EC 3.1.3.74), encoded by At2g33255. Rhea 20533, 20534; KEGG R00173; MetaNetX MNXR103368.
- NADP+ + Pyridoxine <-> NADPH + H+, proton + Pyridoxal in the chloroplast. pyridoxine:NADP+ 4-oxidoreductase (EC 1.1.1.65), encoded by At5g53580. Rhea 16129, 16130; KEGG R01708; MetaNetX MNXR103366. Imported from aragem model, gpr from Uniprot
- Adenosine 5-triphosphate + H+, proton + Pyridoxal -> Adenosine 5-diphosphate + Pyridoxal phosphate in the chloroplast. ATP:pyridoxal 5'-phosphotransferase (EC 2.7.1.35), no gene assigned. Rhea 10224, 10225; KEGG R00174; MetaNetX MNXR103361. Imported from aragem model, gpr from Uniprot
- Adenosine 5-triphosphate + H+, proton + Pyridoxine -> Adenosine 5-diphosphate + Pyridoxine phosphate in the chloroplast. ATP:pyridoxine 5'-phosphotransferase (EC 2.7.1.35), no gene assigned. Rhea 25108, 25109; KEGG R01909; MetaNetX MNXR103362. Imported from aragem model, gpr from Uniprot
- O2, oxygen + Pyridoxine phosphate -> Hydrogen peroxide + Pyridoxal phosphate in the chloroplast. pyridoxine 5'-phosphate:oxygen oxidoreductase (EC 1.4.3.5), encoded by At5g49970. Rhea 15149, 15150; KEGG R00278; MetaNetX MNXR102438. Imported from aragem model, gpr from Uniprot
- H2O, water + Pyridoxine phosphate -> Orthophosphate + 2 H+, proton + Pyridoxine in the chloroplast. pyridoxine-5'-phosphate phosphohydrolase (EC 3.1.3.74), no gene assigned. Rhea 25112, 25113; KEGG R01911; MetaNetX MNXR102440. Imported from aragem model, gpr from Uniprot
- Adenosine 5-triphosphate + H+, proton + Pyridoxamine -> Adenosine 5-diphosphate + Pyridoxamine phosphate in the chloroplast. ATP:pyridoxal 5'-phosphotransferase (EC 2.7.1.35), no gene assigned. Rhea 25104, 25105; KEGG R02493; MetaNetX MNXR103357. Imported from aragem model, gpr from Uniprot
- H2O, water + O2, oxygen + H+, proton + Pyridoxamine <-> Ammonia + Hydrogen peroxide + Pyridoxal in the chloroplast. pyridoxamine:oxygen oxidoreductase (deaminating) (EC 1.4.3.5), encoded by At5g49970. Rhea 30775, 30776; KEGG R01710; MetaNetX MNXR103367.